One subsystem of Lactobacillus_reuteri_CF48_3A_ (opencobra/cobratoolbox), a genome-scale metabolic model of Limosilactobacillus reuteri CF48-3A: 3 reactions and 6 genes.

- proton + dTTP + D-Glucose 1-phosphate => Diphosphate + dTDP-glucose(2-) in the cytosol. glucose-1-phosphate thymidylyltransferase (EC 2.7.7.24), encoded by 525341.3.peg.616.
- dTDP-glucose(2-) => Water + dTDP-4-dehydro-6-deoxy-alpha-D-glucose(2-) in the cytosol. dTDPglucose 4,6-dehydratase (EC 4.2.1.46), encoded by (525341.3.peg.1255 and 525341.3.peg.1256) or (525341.3.peg.613 and 525341.3.peg.614).
- dTDP-4-dehydro-6-deoxy-alpha-D-glucose(2-) => dTDP-4-dehydro-6-deoxy-L-mannose(2-) in the cytosol. dTDP-4-dehydrorhamnose 3,5-epimerase (EC 5.1.3.13), encoded by 525341.3.peg.615.

Subsystem: Nucleotide sugar metabolism